Pyrimidine metabolism in an organism or community that the file does not name
Subsystem of Desulfovibrio_8 (cgj-tang/MAMBO_MCMC_run), a genome-scale metabolic model of an organism or community that the file does not name. It holds 25 reactions and 31 genes.
The model file names no subsystems; reactions are grouped by the subsystem or pathway that their identifiers have in BiGG, VMH, KEGG or MetaCyc, so a group may be only a fragment of its pathway.

reaction | equation | compartment | EC | gene rule | PMID
rxn01678_c0: ATP:nucleoside-diphosphate phosphatransferase | ATP + dUDP <=> ADP + dUTP | cytosol_0 | 2.7.4.6 | kb|g.3574.peg.2036 | -
rxn01519_c0: dUTP nucleotidohydrolase | H2O + dUTP => PPi + dUMP | cytosol_0 | 3.6.1.19, 3.6.1.23 | kb|g.3574.peg.2277 | -
rxn01521_c0: 5'-nucleotidase (dUMP) | H2O + dUMP => Phosphate + H+ + Deoxyuridine | cytosol_0 | 3.1.3.5 | (kb|g.3574.peg.2326) or (kb|g.3574.peg.1107) | -
rxn01799_c0: deoxyuridine:orthophosphate 2-deoxy-D-ribosyltransferase | Phosphate + H+ + Deoxyuridine <=> Uracil + deoxyribose-1-phosphate | cytosol_0 | 2.4.2.1, 2.4.2.23, 2.4.2.3 | kb|g.3574.peg.3434 | -
rxn00711_c0: UMP:pyrophosphate phosphoribosyltransferase | PPi + UMP <=> Uracil + PRPP | cytosol_0 | 2.4.2.9 | ((kb|g.3574.peg.3044) or (kb|g.3574.peg.123)) and (kb|g.3574.peg.123) | -
rxn00776_c0: Uracil hydro-lyase (adding D-ribose 5-phosphate) | Uracil + ribose-5-phosphate => H2O + Pseudouridine 5'-phosphate | cytosol_0 | 3.2.-.-, 4.2.1.70 | ((kb|g.3574.peg.904) and (kb|g.3574.peg.1155)) or unknown genes and (kb|g.3574.peg.2500) and ((kb|g.3574.peg.615) or (kb|g.3574.peg.3103)) and unknown gene and (kb|g.3574.peg.1491)) | -
rxn01362_c0: Orotidine-5'-phosphate:pyrophosphate phosphoribosyltransferase | PRPP + Orotate => PPi + Orotidylic acid | cytosol_0 | 2.4.2.10 | kb|g.3574.peg.267 | -
rxn00710_c0: Orotidine-5'-phosphate carboxy-lyase | H+ + Orotidylic acid => CO2 + UMP | cytosol_0 | 4.1.1.23 | kb|g.3574.peg.221 | -
rxn00117_c0: ATP:nucleoside-diphosphate phosphatransferase | ATP + UDP <=> ADP + UTP | cytosol_0 | 2.7.4.6 | kb|g.3574.peg.2036 | -
rxn00410_c0: UTP:ammonia ligase(ADP-forming) | ATP + NH3 + UTP <=> ADP + Phosphate + CTP + 2 H+ | cytosol_0 | 6.3.4.2 | kb|g.3574.peg.2630 | -
rxn00409_c0: ATP:nucleoside-diphosphate phosphatransferase | ATP + CDP <=> ADP + CTP | cytosol_0 | 2.7.4.6 | kb|g.3574.peg.2036 | -
rxn05235_c0: Ribonucleotide reductase: CTP | CTP + trdrd => H2O + dCTP + trdox | cytosol_0 | 1.17.4.2 | (kb|g.3574.peg.963) or (kb|g.3574.peg.1680) | -
rxn01673_c0: ATP:nucleoside-diphosphate phosphatransferase | ATP + dCDP <=> ADP + dCTP | cytosol_0 | 2.7.4.6 | kb|g.3574.peg.2036 | -
rxn05289_c0: TRDR | NADPH + H+ + trdox <=> NADP + trdrd | cytosol_0 | 1.6.4.5, 1.8.1.9 | (kb|g.3574.peg.1735) or (kb|g.3574.peg.2180) or (kb|g.3574.peg.1545) | -
rxn05236_c0: Ribonucleotide reductase: UTP | UTP + trdrd => H2O + dUTP + trdox | cytosol_0 | 1.17.4.2 | (kb|g.3574.peg.963) or (kb|g.3574.peg.1680) | -
rxn00412_c0: UTP:ammonia ligase(ADP-forming) | H2O + ATP + L-Glutamine + UTP => ADP + Phosphate + L-Glutamate + CTP + 2 H+ | cytosol_0 | 6.3.4.2 | kb|g.3574.peg.2630 | -
rxn00414_c0: Carbon-dioxide:L-glutamine amido-ligase (ADP-forming, | H2O + 2 ATP + L-Glutamine + H2CO3 <=> 2 ADP + Phosphate + L-Glutamate + H+ + Carbamoylphosphate | cytosol_0 | 6.3.5.5 | (kb|g.3574.peg.1258) and ((kb|g.3574.peg.3447) or (kb|g.3574.peg.1120)) | -
rxn01018_c0: Carbamoyl-phosphate:L-aspartate carbamoyltransferase | L-Aspartate + Carbamoylphosphate => Phosphate + 2 H+ + N-Carbamoyl-L-aspartate | cytosol_0 | 2.1.3.2 | kb|g.3574.peg.444 | -
rxn01465_c0: (S)-Dihydroorotate amidohydrolase | H2O + S-Dihydroorotate <=> H+ + N-Carbamoyl-L-aspartate | cytosol_0 | 3.5.2.3 | kb|g.3574.peg.176 | -
rxn01219_c0: ATP:CMP phosphotransferase | ATP + dCMP <=> ADP + dCDP | cytosol_0 | 2.7.4.14, 2.7.4.25 | kb|g.3574.peg.3316 | -
rxn01360_c0: (S)-Dihydroorotate:oxygen oxidoreductase | O2 + S-Dihydroorotate => H2O2 + Orotate | cytosol_0 | 1.3.3.1, 1.3.98.1 | ((kb|g.3574.peg.3438) or (kb|g.3574.peg.1145)) and (kb|g.3574.peg.1326) | -
rxn01513_c0: ATP:dTMP phosphotransferase | ATP + dTMP <=> ADP + dTDP | cytosol_0 | 2.7.4.12, 2.7.4.13, 2.7.4.9 | kb|g.3574.peg.1421 | -
rxn01512_c0: ATP:nucleoside-diphosphate phosphatransferase | ATP + dTDP <=> ADP + TTP | cytosol_0 | 2.7.4.6 | kb|g.3574.peg.2036 | -
rxn00364_c0: ATP:CMP phosphotransferase | ATP + CMP <=> ADP + CDP | cytosol_0 | 2.7.4.14, 2.7.4.25 | kb|g.3574.peg.3316 | -
rxn00707_c0: ITP:cytidine 5'-phosphotransferase | ITP + Cytidine <=> CMP + IDP | cytosol_0 | 2.7.1.48 | kb|g.3574.peg.3316 | -